One subsystem of asn_ana (SBRG/MetPath), a genome-scale metabolic model of Escherichia coli str. K-12 substr. MG1655: 219 reactions and 179 genes (part 2 of 2).

105. Uroporphyrinogen decarboxylase (uroporphyrinogen III), EC 4.1.1.37
   4 H+ + Uroporphyrinogen III => 4 CO2 + Coproporphyrinogen III  (cytosol)
   Genes: hemE [b3997]

106. Coproporphyrinogen oxidase (O2 required), EC 1.3.3.3
   Coproporphyrinogen III + 2 H+ + O2 => 2 CO2 + 2 H2O + Protoporphyrinogen IX  (cytosol)
   Genes: hemF [b2436]

107. Protoporphyrinogen oxidase (aerobic), EC 1.3.3.4
   1.5 O2 + Protoporphyrinogen IX => 3 H2O + Protoporphyrin  (cytosol)
   Genes: hemG [b3850]

108. Protoporphyrinogen oxidase (anaerobic), EC 1.3.3.4
   3 Fumarate + Protoporphyrinogen IX => Protoporphyrin + 3 Succinate  (cytosol)
   Genes: hemG [b3850]

109. Oxygen Independent coproporphyrinogen-III oxidase, EC 1.3.98.3, 1.3.99.22
   2 S-Adenosyl-L-methionine + Coproporphyrinogen III => 2 CO2 + 2 5'-Deoxyadenosine + 2 L-Methionine + Protoporphyrinogen IX  (cytosol)
   Genes: hemN [b3867]

110. O-Phospho-4-hydroxy-L-threonine:2-oxoglutarate aminotransferase, EC 2.6.1.52
   L-Glutamate + 2-Oxo-3-hydroxy-4-phosphobutanoate <=> 2-Oxoglutarate + O-Phospho-4-hydroxy-L-threonine  (cytosol)
   Genes: serC [b0907]

111. 2-succinyl-5-enolpyruvyl-6-hydroxy-3-cyclohexene-1-carboxylate synthase, EC 2.2.1.9
   2-Oxoglutarate + H+ + Isochorismate => 2-succinyl-5-enolpyruvyl-6-hydroxy-3-cyclohexene-1-carboxylate + CO2  (cytosol)
   Genes: menD [b2264]

112. 2-succinyl-6-hydroxy-2,4-cyclohexadiene 1-carboxylate synthase, EC 4.2.99.20
   2-succinyl-5-enolpyruvyl-6-hydroxy-3-cyclohexene-1-carboxylate => 2-Succinyl-6-hydroxy-2,4-cyclohexadiene-1-carboxylate + Pyruvate  (cytosol)
   Genes: menH [b2263]

113. O-succinylbenzoate-CoA synthase, EC 4.2.1.113
   2-Succinyl-6-hydroxy-2,4-cyclohexadiene-1-carboxylate => H2O + O-Succinylbenzoate  (cytosol)
   Genes: menC [b2261]

114. O-succinylbenzoate-CoA ligase, EC 6.2.1.26
   ATP + CoA + O-Succinylbenzoate => AMP + Diphosphate + O-Succinylbenzoyl-CoA  (cytosol)
   Genes: menE [b2260]

115. 1,4-dihydroxy-2-napthoyl-CoA synthase
   H+ + O-Succinylbenzoyl-CoA => 1,4-dihydroxy-2-napthoyl-CoA + H2O  (cytosol)
   Genes: menB [b2262]

116. 1,4-dihydroxy-2-napthoyl-CoA thioesterase
   1,4-dihydroxy-2-napthoyl-CoA + H2O => CoA + 1,4-Dihydroxy-2-naphthoate + H+  (cytosol)
   Genes: ybgC [b0736]

117. 4-Hydroxy-L-threonine synthase, EC 4.2.3, 4.2.3.1
   H2O + O-Phospho-4-hydroxy-L-threonine => 4-Hydroxy-L-threonine + Phosphate  (cytosol)
   Genes: thrC [b0004]

118. 4-amino-2-methyl-5-phosphomethylpyrimidine synthetase
   5-amino-1-(5-phospho-D-ribosyl)imidazole + H2O + NAD+ => 4-Amino-2-methyl-5-phosphomethylpyrimidine + 2 Formate + 3 H+ + NADH  (cytosol)
   Genes: thiC [b3994]

119. Phosphomethylpyrimidine kinase, EC 2.7.4.7
   4-Amino-2-methyl-5-phosphomethylpyrimidine + ATP => 2-Methyl-4-amino-5-hydroxymethylpyrimidine diphosphate + ADP  (cytosol)
   Genes: thiD [b2103]

120. 2-Methyl-4-amino-5-hydroxymethylpyrimidine diphosphatase
   2-Methyl-4-amino-5-hydroxymethylpyrimidine diphosphate + H2O => 4-Amino-2-methyl-5-phosphomethylpyrimidine + H+ + Phosphate  (cytosol)
   Genes: cof [b0446] or nudJ [b1134]

121. Aspartate 1-decarboxylase, EC 4.1.1.11, 4.1.1.15
   L-Aspartate + H+ => Beta-Alanine + CO2  (cytosol)
   Genes: panD [b0131]

122. Pantothenate synthase, EC 6.3.2.1
   Beta-Alanine + ATP + (R)-Pantoate => AMP + H+ + (R)-Pantothenate + Diphosphate  (cytosol)
   Genes: panC [b0133]

123. Pantothenate kinase, EC 2.7.1.33
   ATP + (R)-Pantothenate => D-4'-Phosphopantothenate + ADP + H+  (cytosol)
   Genes: coaA [b3974]

124. Phosphopantothenate-cysteine ligase, EC 6.3.2.5
   D-4'-Phosphopantothenate + CTP + L-Cysteine => N-((R)-4-Phosphopantothenoyl)-L-cysteine + CMP + H+ + Diphosphate  (cytosol)
   Genes: dfp [b3639]

125. Phosphopantothenoylcysteine decarboxylase, EC 4.1.1.36
   N-((R)-4-Phosphopantothenoyl)-L-cysteine + H+ => CO2 + Pantetheine 4'-phosphate  (cytosol)
   Genes: dfp [b3639]

126. Pantetheine-phosphate adenylyltransferase, EC 2.7.7.3
   ATP + H+ + Pantetheine 4'-phosphate => Dephospho-CoA + Diphosphate  (cytosol)
   Genes: coaD [b3634]

127. Dephospho-CoA kinase, EC 2.7.1.24
   ATP + Dephospho-CoA => ADP + CoA + H+  (cytosol)
   Genes: coaE [b0103]

128. Triphosphoribosyl-dephospho-CoA synthase, EC 2.4.2.52
   ATP + Dephospho-CoA => 2'-(5''-triphosphoribosyl)-3'-dephospho-CoA + Adenine  (cytosol)
   Genes: citG [b0613]

129. L-aspartate oxidase
   L-Aspartate + Ubiquinone-8 => H+ + Iminoaspartate + Ubiquinol-8  (cytosol)
   Genes: nadB [b2574]

130. Quinolinate synthase, EC 2.5.1.72
   Dihydroxyacetone phosphate + Iminoaspartate => 2 H2O + Phosphate + Quinolinate  (cytosol)
   Genes: nadA [b0750]

131. Nicotinate-nucleotide diphosphorylase (carboxylating), EC 2.4.2.19
   2 H+ + 5-Phospho-alpha-D-ribose 1-diphosphate + Quinolinate => CO2 + Nicotinate D-ribonucleotide + Diphosphate  (cytosol)
   Genes: nadC [b0109]

132. Nicotinate-nucleotide dimethylbenzimidazole phosphoribosyltransferase, EC 2.4.2.21
   5,6-Dimethylbenzimidazole + Nicotinate D-ribonucleotide => N1-(5-Phospho-alpha-D-ribosyl)-5,6-dimethylbenzimidazole + H+ + Nicotinate  (cytosol)
   Genes: cobT [b1991]

133. Alpha-ribazole 5-phosphate phosphatase, EC 3.1.3.73
   N1-(5-Phospho-alpha-D-ribosyl)-5,6-dimethylbenzimidazole + H2O => Phosphate + N1-(alpha-D-ribosyl)-5,6-dimethylbenzimidazole  (cytosol)
   Genes: cobC [b0638]

134. Adenosylcobalamin 5'-phosphate synthase, EC 2.7.8.26
   Adenosine-GDP-cobinamide + N1-(alpha-D-ribosyl)-5,6-dimethylbenzimidazole => Adenosylcobalamin + GMP + H+  (cytosol)
   Genes: cobS [b1992]

135. Cob(I)alamin adenosyltransferase, EC 2.5.1.17
   ATP + Cob(I)alamin + H+ <=> Adenosylcobalamin + Inorganic triphosphate  (cytosol)
   Genes: btuR [b1270]

136. Cobinamide adenyltransferase, EC 2.5.1.17
   ATP + Cobinamide + H+ <=> Adenosyl cobinamide + Inorganic triphosphate  (cytosol)
   Genes: btuR [b1270]

137. Adenosyl cobinamide kinase, EC 2.7.1.156
   Adenosyl cobinamide + ATP => Adenosyl cobinamide phosphate + ADP + H+  (cytosol)
   Genes: cobU [b1993]

138. Adenosyl cobinamide phosphate guanyltransferase, EC 2.7.7.62
   Adenosyl cobinamide phosphate + GTP + H+ => Adenosine-GDP-cobinamide + Diphosphate  (cytosol)
   Genes: cobU [b1993]

139. Nicotinic acid mononucleotide pyrophosphorylase, EC 6.3.4.21
   ATP + H2O + Nicotinate + 5-Phospho-alpha-D-ribose 1-diphosphate => ADP + Nicotinate D-ribonucleotide + Phosphate + Diphosphate  (cytosol)
   Genes: pncB [b0931]

140. L-aspartate oxidase
   L-Aspartate + Menaquinone 8 => H+ + Iminoaspartate + Menaquinol 8  (cytosol)
   Genes: nadB [b2574]

141. L-aspartate oxidase, EC 1.5.99
   L-Aspartate + Fumarate => H+ + Iminoaspartate + Succinate  (cytosol)
   Genes: nadB [b2574]

142. L-aspartate oxidase, EC 1.4.3.16
   L-Aspartate + O2 => H+ + Hydrogen peroxide + Iminoaspartate  (cytosol)
   Genes: nadB [b2574]

143. Biotin sulfoxide reductase
   D-biotin d-sulfoxide + H+ + NADH => Biotin + H2O + NAD+  (cytosol)
   Genes: bisC [b3551]

144. Biotin sulfoxide reductase, EC 1.-.-.-
   D-biotin d-sulfoxide + H+ + NADPH => Biotin + H2O + NADP+  (cytosol)
   Genes: bisC [b3551]

145. Chorismate pyruvate lyase, EC 4.1.3.40
   Chorismate => 4-Hydroxybenzoate + Pyruvate  (cytosol)
   Genes: ubiC [b4039]

146. Cyclic pyranopterin monophosphate synthase, EC 4.1.99.18
   GTP + H2O => Cyclic pyranopterin monophosphate + Diphosphate  (cytosol)
   Genes: moaA [b0781] and moaC [b0783]

147. 3,4-Dihydroxy-2-butanone-4-phosphate synthase, EC 4.1.99.12
   D-Ribulose 5-phosphate => 3,4-dihydroxy-2-butanone 4-phosphate + Formate + H+  (cytosol)
   Genes: ribB [b3041]

148. Riboflavin synthase, EC 2.5.1.78, 2.5.1.9
   4-(1-D-Ribitylamino)-5-aminouracil + 3,4-dihydroxy-2-butanone 4-phosphate => 6,7-Dimethyl-8-(1-D-ribityl)lumazine + 2 H2O + Phosphate  (cytosol)
   Genes: ribC [b1662]

149. Riboflavin synthase, EC 2.5.1.9
   2 6,7-Dimethyl-8-(1-D-ribityl)lumazine => 4-(1-D-Ribitylamino)-5-aminouracil + Riboflavin  (cytosol)
   Genes: ribE [b0415]

150. Flavin reductase, EC 1.5.1.30, 1.5.1.41
   H+ + NADPH + Riboflavin => NADP+ + Reduced riboflavin  (cytosol)
   Genes: fre [b3844] or (cysI [b2763] and cysJ [b2764])

151. Flavin reductase (NAD), EC 1.5.1.36, 1.5.1.41
   H+ + NADH + Riboflavin => NAD+ + Reduced riboflavin  (cytosol)
   Genes: fre [b3844]

152. Riboflavin kinase, EC 2.7.1.26
   ATP + Riboflavin => ADP + FMN + H+  (cytosol)
   Genes: ribF [b0025]

153. FMN adenylyltransferase, EC 2.7.7.2
   ATP + FMN + H+ => FAD + Diphosphate  (cytosol)
   Genes: ribF [b0025]

154. FMN reductase, EC 1.5.1.-, 1.5.1.36, 1.5.1.39
   FMN + H+ + NADH => Reduced FMN + NAD+  (cytosol)
   Genes: ssuE [b0937] or fre [b3844]

155. FMN reductase, EC 1.5.1.-, 1.5.1.38, 1.5.1.39
   FMN + H+ + NADPH => Reduced FMN + NADP+  (cytosol)
   Genes: fre [b3844] or ssuE [b0937] or (cysI [b2763] and cysJ [b2764])

156. 2,3-dihydroxybenzoylserine hydrolase
   2,3-dihydroxybenzoylserine + H2O => 2,3-Dihydroxybenzoate + L-Serine  (cytosol)

157. 2,3-dihydro-2,3-dihydroxybenzoate dehydrogenase, EC 1.3.1.28
   2,3-Dihydro-2,3-dihydroxybenzoate + NAD+ <=> 2,3-Dihydroxybenzoate + H+ + NADH  (cytosol)
   Genes: entA [b0596]

158. 2,3-dihydroxybenzoate adenylate synthase, EC 2.7.7.58
   2,3-Dihydroxybenzoate + ATP + H+ => (2,3-Dihydroxybenzoyl)adenylate + Diphosphate  (cytosol)
   Genes: entE [b0594]

159. Enterochelin synthase
   3 (2,3-Dihydroxybenzoyl)adenylate + 3 L-seryl-AMP => 6 AMP + Enterochelin + 9 H+  (cytosol)
   Genes: entD [b0583]

160. (L-seryl)adenylate synthase
   ATP + H+ + L-Serine <=> Diphosphate + L-seryl-AMP  (cytosol)
   Genes: entF [b0586]

161. 1-Deoxy-D-xylulose kinase, EC 2.7.1
   ATP + 1-deoxy-D-xylulose => ADP + 1-deoxy-D-xylulose 5-phosphate + H+  (cytosol)
   Genes: xylB [b3564]

162. Erythrose 4-phosphate dehydrogenase, EC 1.2.1.72
   D-Erythrose 4-phosphate + H2O + NAD+ <=> 4-Phospho-D-erythronate + 2 H+ + NADH  (cytosol)
   Genes: epd [b2927] or gapA [b1779]

163. Erythronate 4-phosphate (4per) dehydrogenase, EC 1.1.1.290
   4-Phospho-D-erythronate + NAD+ <=> H+ + NADH + 2-Oxo-3-hydroxy-4-phosphobutanoate  (cytosol)
   Genes: pdxB [b2320]

164. FAD reductase, EC 1.5.1.36, 1.5.1.37, 1.5.1.45
   FAD + H+ + NADH => FADH2 + NAD+  (cytosol)
   Genes: fre [b3844]

165. FAD reductase, EC 1.5.1.30, 1.5.1.45
   FAD + H+ + NADPH => FADH2 + NADP+  (cytosol)
   Genes: cysI [b2763] and cysJ [b2764]

166. GDP diphosphokinase, EC 2.7.6.5
   ATP + GDP => AMP + H+ + Guanosine 3',5'-bis(diphosphate)  (cytosol)
   Genes: relA [b2784] or spoT [b3650]

167. Guanosine-3',5'-bis(diphosphate) 3'-diphosphatase, EC 3.1.7.2
   H2O + Guanosine 3',5'-bis(diphosphate) => GDP + Diphosphate  (cytosol)
   Genes: spoT [b3650]

168. Glutathione hydralase (periplasmic), EC 3.4.19, 3.4.19.13
   Reduced glutathione + H2O => Cys-Gly + L-Glutamate  (periplasm)
   Genes: ggt [b3447]

169. GTP cyclohydrolase I, EC 3.5.4.16
   GTP + H2O => 2-Amino-4-hydroxy-6-(erythro-1,2,3-trihydroxypropyl)dihydropteridine triphosphate + Formate + H+  (cytosol)
   Genes: folE [b2153]

170. 6-carboxy-5,6,7,8-tetrahydropterin synthase, EC 4.1.2.50
   2-Amino-4-hydroxy-6-(erythro-1,2,3-trihydroxypropyl)dihydropteridine triphosphate + H2O => Acetaldehyde + 6-carboxy-5,6,7,8-tetrahydropterin + H+ + Inorganic triphosphate  (cytosol)
   Genes: queD [b2765]

171. 7-deaza-7-carboxyguanine synthase, EC 4.3.99.3
   6-carboxy-5,6,7,8-tetrahydropterin + H+ => 7-deaza-7-carboxyguanine + Ammonium  (cytosol)

172. 7-cyano-7-carbaguanine synthase, EC 6.3.4.20
   ATP + 7-deaza-7-carboxyguanine + Ammonium => ADP + H+ + H2O + Phosphate + 7-cyano-7-carbaguanine  (cytosol)
   Genes: queC [b0444]

173. 7-cyano-7-deazaguanine reductase, EC 1.7.1.13
   3 H+ + 2 NADPH + 7-cyano-7-carbaguanine => 2 NADP+ + 7-aminomethyl-7-deazaguanine  (cytosol)
   Genes: queF [b2794]

174. Dihydroneopterin triphosphate 2'-epimerase, EC 5.1.99.
   2-Amino-4-hydroxy-6-(erythro-1,2,3-trihydroxypropyl)dihydropteridine triphosphate <=> Dihydromonapterin-triphosphate  (cytosol)
   Genes: folX [b2303]

175. Dihydroneopterin triphosphate pyrophosphatase, EC 3.6.1.67
   2-Amino-4-hydroxy-6-(erythro-1,2,3-trihydroxypropyl)dihydropteridine triphosphate + H2O => Dihydroneopterin monophosphate + H+ + Diphosphate  (cytosol)
   Genes: mutT [b0099] or nudB [b1865]

176. Dihydroneopterin monophosphate dephosphorylase, EC 3.6.1, 3.6.1.-
   Dihydroneopterin monophosphate + H2O => Dihydroneopterin + Phosphate  (cytosol)

177. Dihydroneopterin aldolase reversible, EC 4.1.2.25
   Dihydroneopterin <=> 6-hydroxymethyl dihydropterin + Glycolaldehyde  (cytosol)
   Genes: folB [b3058]

178. 6-hydroxymethyl-dihydropterin pyrophosphokinase, EC 2.7.6.3
   6-hydroxymethyl dihydropterin + ATP => 6-hydroxymethyl-dihydropterin pyrophosphate + AMP + H+  (cytosol)
   Genes: folK [b0142]

179. Dihydroneopterin epimerase
   Dihydroneopterin <=> Dihydromonapterin  (cytosol)
   Genes: folB [b3058]

180. Dihydromonapterin reductase
   Dihydromonapterin + H+ + NADPH => NADP+ + Tetrahydromonapterin  (cytosol)
   Genes: folM [b1606]

181. GTP cyclohydrolase II (25drapp), EC 3.5.4.25
   GTP + 3 H2O => 2,5-Diamino-6-(ribosylamino)-4-(3H)-pyrimidinone 5'-phosphate + Formate + 2 H+ + Diphosphate  (cytosol)
   Genes: ribA [b1277]

182. Diaminohydroxyphosphoribosylaminopryrimidine deaminase (25drapp), EC 3.5.4.26
   2,5-Diamino-6-(ribosylamino)-4-(3H)-pyrimidinone 5'-phosphate + H+ + H2O => 5-Amino-6-(5'-phosphoribosylamino)uracil + Ammonium  (cytosol)
   Genes: ribD [b0414]

183. 5-amino-6-(5-phosphoribosylamino)uracil reductase, EC 1.1.1.193
   5-Amino-6-(5'-phosphoribosylamino)uracil + H+ + NADPH => 5-Amino-6-(5'-phosphoribitylamino)uracil + NADP+  (cytosol)
   Genes: ribD [b0414]

184. Pyrimidine phosphatase, EC 3.1.3.-, 3.1.3.104
   5-Amino-6-(5'-phosphoribitylamino)uracil + H2O => 4-(1-D-Ribitylamino)-5-aminouracil + Phosphate  (cytosol)

185. GTP diphosphokinase, EC 2.7.6.5
   ATP + GTP => AMP + Guanosine 3'-diphosphate 5'-triphosphate + H+  (cytosol)
   Genes: relA [b2784]

186. Guanosine 3'-diphosphate 5'-triphosphate 3'-diphosphatase, EC 3.1.7.2
   Guanosine 3'-diphosphate 5'-triphosphate + H2O => GTP + Diphosphate  (cytosol)
   Genes: spoT [b3650]

187. Guanosine-5'-triphosphate,3'-diphosphate diphosphatase, EC 3.6.1.11, 3.6.1.40
   Guanosine 3'-diphosphate 5'-triphosphate + H2O => H+ + Phosphate + Guanosine 3',5'-bis(diphosphate)  (cytosol)
   Genes: gpp [b3779]

188. Hydroxyethylthiazole kinase, EC 2.7.1.50
   4-Methyl-5-(2-hydroxyethyl)-thiazole + ATP => 4-Methyl-5-(2-phosphoethyl)-thiazole + ADP + H+  (cytosol)
   Genes: thiM [b2104]

189. Hydroxymethylpyrimidine kinase (ATP), EC 2.7.1.49
   4-Amino-5-hydroxymethyl-2-methylpyrimidine + ATP => 4-Amino-2-methyl-5-phosphomethylpyrimidine + ADP + H+  (cytosol)
   Genes: thiD [b2103] or pdxK [b2418]

190. Isochorismate synthase, EC 5.4.4.2
   Chorismate <=> Isochorismate  (cytosol)
   Genes: menF [b2265]

191. Isochorismatase, EC 3.3.2.1
   H2O + Isochorismate => 2,3-Dihydro-2,3-dihydroxybenzoate + Pyruvate  (cytosol)
   Genes: entB [b0595]

192. Isochorismate synthase, EC 5.4.4.2
   Chorismate => Isochorismate  (cytosol)
   Genes: entC [b0593]

193. Lipoate-ATP adenylate transferase, EC 2.7.7.63, 6.3.1.20
   ATP + Lipoate => Lipoyl-AMP + Diphosphate  (cytosol)
   Genes: lplA [b4386]

194. Lipoyl-adenylate protein ligase
   Lipoyl-AMP => AMP + Lipoate (protein bound)  (cytosol)
   Genes: lplA [b4386]

195. Lipoyl(octanoyl) transferase
   H+ + Octanoyl-ACP (n-C8:0ACP) => Acyl carrier protein + Octanoate (protein bound)  (cytosol)
   Genes: lipB [b0630]

196. Malonyl-CoA methyltransferase
   S-Adenosyl-L-methionine + Malonyl-CoA => S-Adenosyl-L-homocysteine + Malonyl-CoA methyl ester  (cytosol)
   Genes: bioC [b0777]

197. 3-Oxo-glutaryl-[ACP] methyl ester synthase
   H+ + Malonyl-[acyl-carrier protein] + Malonyl-CoA methyl ester => CO2 + CoA + 3-Oxo-glutaryl-[acyl-carrier protein] methyl ester  (cytosol)
   Genes: fabH [b1091]

198. 3-Oxo-glutaryl-[ACP] methyl ester reductase
   H+ + NADPH + 3-Oxo-glutaryl-[acyl-carrier protein] methyl ester => 3-Hydroxyglutaryl-[acyl-carrier protein] methyl ester + NADP+  (cytosol)
   Genes: fabG [b1093]

199. 3-Oxo-glutaryl-[ACP] methyl ester dehydratase, EC 4.2.1.59
   3-Hydroxyglutaryl-[acyl-carrier protein] methyl ester => Enoylglutaryl-[acyl-carrier protein] methyl ester + H2O  (cytosol)
   Genes: fabZ [b0180]

200. Enoylglutaryl-[ACP] methyl ester reductase, EC 1.3.1.10
   Enoylglutaryl-[acyl-carrier protein] methyl ester + H+ + NADPH => Glutaryl-[acyl-carrier protein] methyl ester + NADP+  (cytosol)
   Genes: fabI [b1288]

201. 3-Oxo-pimeloyl-[ACP] methyl ester synthase
   Glutaryl-[acyl-carrier protein] methyl ester + H+ + Malonyl-[acyl-carrier protein] => Acyl carrier protein + CO2 + 3-Oxo-pimeloyl-[acyl-carrier protein] methyl ester  (cytosol)
   Genes: fabB [b2323]

202. 3-Oxo-pimeloyl-[ACP] methyl ester reductase
   H+ + NADPH + 3-Oxo-pimeloyl-[acyl-carrier protein] methyl ester => 3-Hydroxypimeloyl-[acyl-carrier protein] methyl ester + NADP+  (cytosol)
   Genes: fabG [b1093]

203. 3-Oxo-pimeloyl-[ACP] methyl ester dehydratase, EC 4.2.1.59
   3-Hydroxypimeloyl-[acyl-carrier protein] methyl ester => Enoylpimeloyl-[acyl-carrier protein] methyl ester + H2O  (cytosol)
   Genes: fabZ [b0180]

204. Enoylpimeloyl-[ACP] methyl ester reductase, EC 1.3.1.10
   Enoylpimeloyl-[acyl-carrier protein] methyl ester + H+ + NADPH => NADP+ + Pimeloyl-[acyl-carrier protein] methyl ester  (cytosol)
   Genes: fabI [b1288]

205. Pimeloyl-[ACP] methyl ester esterase, EC 3.1.1.85
   H2O + Pimeloyl-[acyl-carrier protein] methyl ester => Methanol + Pimeloyl-[acyl-carrier protein]  (cytosol)
   Genes: bioH [b3412]

206. 3-methyl-2-oxobutanoate hydroxymethyltransferase, EC 2.1.2.11
   3-Methyl-2-oxobutanoate + H2O + 5,10-Methylenetetrahydrofolate => 2-Dehydropantoate + 5,6,7,8-Tetrahydrofolate  (cytosol)
   Genes: panB [b0134]

207. 2-dehydropantoate 2-reductase, EC 1.1.1.169
   2-Dehydropantoate + H+ + NADPH => NADP+ + (R)-Pantoate  (cytosol)
   Genes: panE [b0425] or ilvC [b3774]

208. NAD diphosphatase, EC 3.6.1.22, 3.6.1.9
   H2O + NAD+ => AMP + 2 H+ + NMN  (cytosol)
   Genes: nudC [b3996] or ligA [b2411]

209. Nicotinamide-nucleotide adenylyltransferase, EC 2.7.7.1, 2.7.7.18
   ATP + H+ + NMN => NAD+ + Diphosphate  (cytosol)
   Genes: nadR [b4390] or nadD [b0639]

210. Nicotinamide-nucleotide amidase, EC 3.5.1.42
   H2O + NMN => Ammonium + Nicotinate D-ribonucleotide  (cytosol)

211. NMN nucleosidase, EC 3.2.2.14
   H2O + NMN => H+ + Nicotinamide + Alpha-D-Ribose 5-phosphate  (cytosol)

212. Nicotinamidase, EC 3.5.1.19
   H2O + Nicotinamide => Nicotinate + Ammonium  (cytosol)
   Genes: pncA [b1768]

213. NAD kinase, EC 2.7.1.23
   ATP + NAD+ => ADP + H+ + NADP+  (cytosol)
   Genes: nadK [b2615]

214. NAD nucleosidase, EC 3.2.2.5, 3.2.2.6, 3.5.1.-
   H2O + NAD+ => ADPribose + H+ + Nicotinamide  (cytosol)

215. NADP phosphatase, EC 3.1.3.-, 3.1.3.1, 3.1.3.2
   H2O + NADP+ => NAD+ + Phosphate  (cytosol)

216. NAD synthase (nh3), EC 6.3.1.5, 6.3.5.1
   ATP + Deamino-NAD+ + Ammonium => AMP + H+ + NAD+ + Diphosphate  (cytosol)
   Genes: nadE [b1740]

217. Octanoate non-lipoylated apo domain ligase
   ATP + H+ + Octanoate (n-C8:0) => AMP + Octanoate (protein bound) + Diphosphate  (cytosol)
   Genes: lplA [b4386]

218. Thiamine kinase, EC 2.7.1.89
   ATP + Thiamin => ADP + H+ + Thiamin monophosphate  (cytosol)
   Genes: thiK [b1106]

219. Tyrosine lyase, EC 4.1.99.19
   S-Adenosyl-L-methionine + NADPH + L-Tyrosine => P-Cresol + 5'-Deoxyadenosine + Dehydroglycine + H+ + L-Methionine + NADP+  (cytosol)
   Genes: thiG [b3991]

Subsystem: Cofactor and Prosthetic Group Biosynthesis